Mus musculus (SchroederLabWSU/ecMMU1868-TPS): Purine synthesis
Organism: Mus musculus
21 reactions and 9 genes.

reaction | equation | compartment | EC | gene rule | PMID
ADNK3: Adenosine kinase | Adenosine + GTP + 0.910841 prot_standard => AMP + GDP + H+ | cytoplasm | - | - | -
ADNK4: Adenosine kinase | Adenosine + Deoxyguanosine-5'-Triphosphate + 0.910841 prot_standard => AMP + Deoxyguanosine-5'-Diphosphate + H+ | cytoplasm | - | - | -
GLUPRT: Glutamine phosphoribosyldiphosphate amidotransferase | L-Glutamine + H2O + 2.64239 prot_Q3UGA8 + 5-Phospho-Alpha-D-Ribose 1-Diphosphate => L-Glutamate + Diphosphate + 5-Phospho-Beta-D-Ribosylamine | cytoplasm | 2.4.2.14 | Ppat | -
PRAGSr: Phosphoribosylglycinamide synthase | ATP + Glycine + 5-Phospho-Beta-D-Ribosylamine + 0.143428 prot_A0A338P676 => ADP + N1-(5-Phospho-D-Ribosyl)Glycinamide + H+ + Orthophosphate | cytoplasm | 6.3.4.13 | Gart | -
GARFT: Phosphoribosylglycinamide formyltransferase | 10-Formyltetrahydrofolate + N1-(5-Phospho-D-Ribosyl)Glycinamide + 0.167977 prot_A0A338P676 => N2-Formyl-N1-(5-Phospho-D-Ribosyl)Glycinamide + H+ + 5,6,7,8-Tetrahydrofolate | cytoplasm | 2.1.2.2 | Gart | -
GARFT_REV: Phosphoribosylglycinamide formyltransferase (reversible) | N2-Formyl-N1-(5-Phospho-D-Ribosyl)Glycinamide + H+ + 0.0520708 prot_A0A338P676 + 5,6,7,8-Tetrahydrofolate => 10-Formyltetrahydrofolate + N1-(5-Phospho-D-Ribosyl)Glycinamide | cytoplasm | 2.1.2.2 | Gart | -
AICART: Phosphoribosylaminoimidazolecarboxamide formyltransferase | 10-Formyltetrahydrofolate + 5-Amino-1-(5-Phospho-D-Ribosyl)Imidazole-4-Carboxamide + 0.0208521 prot_B0LAC5 => 5-Formamido-1-(5-Phospho-D-Ribosyl)Imidazole-4-Carboxamide + 5,6,7,8-Tetrahydrofolate | cytoplasm | 2.1.2.3 | Atic | -
AICART_REV: Phosphoribosylaminoimidazolecarboxamide formyltransferase (reversible) | 5-Formamido-1-(5-Phospho-D-Ribosyl)Imidazole-4-Carboxamide + 0.0242035 prot_B0LAC5 + 5,6,7,8-Tetrahydrofolate => 10-Formyltetrahydrofolate + 5-Amino-1-(5-Phospho-D-Ribosyl)Imidazole-4-Carboxamide | cytoplasm | 2.1.2.3 | Atic | -
IMPC_REV: IMP cyclohydrolase (reversible) | 5-Formamido-1-(5-Phospho-D-Ribosyl)Imidazole-4-Carboxamide + 0.0483641 prot_B0LAC5 => H2O + Inosine-5'-Monophosphate | cytoplasm | 2.1.2.3, 3.5.4.10 | Atic | -
IMPC: IMP cyclohydrolase | H2O + Inosine-5'-Monophosphate + 0.0203644 prot_B0LAC5 => 5-Formamido-1-(5-Phospho-D-Ribosyl)Imidazole-4-Carboxamide | cytoplasm | 2.1.2.3, 3.5.4.10 | Atic | -
PRFGS: Phosphoribosylformylglycinamidine synthase | ATP + N2-Formyl-N1-(5-Phospho-D-Ribosyl)Glycinamide + L-Glutamine + H2O + 0.119893 prot_Q14BH5 => ADP + 2-(Formamido)-N1-(5-Phospho-D-Ribosyl)Acetamidine + L-Glutamate + H+ + Orthophosphate | cytoplasm | 6.3.5.3 | Pfas | -
PRAIS: Phosphoribosylaminoimidazole synthase | ATP + 2-(Formamido)-N1-(5-Phospho-D-Ribosyl)Acetamidine + 0.16482 prot_A0A338P676 => ADP + 5-Amino-1-(5-Phospho-D-Ribosyl)Imidazole + 2 H+ + Orthophosphate | cytoplasm | 6.3.3.1 | Gart | -
AIRCr: Phosphoribosylaminoimidazole carboxylase | 5-Amino-1-(5-Phospho-D-Ribosyl)Imidazole + CO2 + 0.326431 prot_Q9DCL9 => 5-Amino-1-(5-Phospho-D-Ribosyl)Imidazole-4-Carboxylate + H+ | cytoplasm | 4.1.1.21 | Paics | -
AIRCr_REV: Phosphoribosylaminoimidazole carboxylase (reversible) | 5-Amino-1-(5-Phospho-D-Ribosyl)Imidazole-4-Carboxylate + H+ + 0.326431 prot_Q9DCL9 => 5-Amino-1-(5-Phospho-D-Ribosyl)Imidazole + CO2 | cytoplasm | 4.1.1.21 | Paics | -
PRASCSi: Phosphoribosylaminoimidazolesuccinocarboxamide synthase | 5-Amino-1-(5-Phospho-D-Ribosyl)Imidazole-4-Carboxylate + L-Aspartate + ATP + 0.326431 prot_Q9DCL9 => (S)-2-[5-Amino-1-(5-Phospho-D-Ribosyl)Imidazole-4-Carboxamido]Succinate + ADP + H+ + Orthophosphate | cytoplasm | 6.3.2.6 | Paics | -
ADSL2r: Adenylosuccinate lyase | (S)-2-[5-Amino-1-(5-Phospho-D-Ribosyl)Imidazole-4-Carboxamido]Succinate + 0.00740895 prot_A0A0G2JFL8 => 5-Amino-1-(5-Phospho-D-Ribosyl)Imidazole-4-Carboxamide + Fumarate | cytoplasm | 4.3.2.2 | Adsl | -
INSK: Insosine kinase | ATP + Inosine + 0.910841 prot_standard => ADP + H+ + Inosine-5'-Monophosphate | cytoplasm | 2.7.1.73 | - | -
URIK2_EXP_1: Uridine kinase (GTP:Uridine) | GTP + 0.00260674 prot_Q3V218 + Uridine => GDP + H+ + Uridine-5'-Monophosphate | cytoplasm | 2.7.1.48 | Uck1 | -
URIK2_EXP_2: Uridine kinase (GTP:Uridine) | GTP + 0.0600854 prot_Q99KT8 + Uridine => GDP + H+ + Uridine-5'-Monophosphate | cytoplasm | 2.7.1.48 | Uck2 | -
URIK2_EXP_3: Uridine kinase (GTP:Uridine) | GTP + 0.013835 prot_D6RJ84 + Uridine => GDP + H+ + Uridine-5'-Monophosphate | cytoplasm | 2.7.1.48 | Uckl1 | -
XPPT: Xanthine phosphoribosyltransferase | 0.910841 prot_standard + 5-Phospho-Alpha-D-Ribose 1-Diphosphate + Xanthine => Diphosphate + Xanthylic Acid | cytoplasm | 2.4.2.22, 2.4.2.8 | - | -